Phospholipid Biosynthesis CL(10:0/12:0/10:0/12:0) (SMP0562801)

Organism: Escherichia coli SE15
Category: Metabolite Pathway / Metabolic

Summary:
Phospholipids are membrane components in E. coli. The major phospholipids of E. coli are phosphatidylethanolamine, phosphatidylglycerol, and cardiolipin. All phospholipids contain sn-glycerol-3-phosphate esterified with fatty acids at the sn-1 and sn-2 positions. The reaction starts from a glycerone phosphate (dihydroxyacetone phosphate) produced in glycolysis. The glycerone phosphate is transformed into an sn-glycerol 3-phosphate (glycerol 3 phosphate) by NADPH-driven glycerol-3-phosphate dehydrogenase. sn-Glycerol 3-phosphate is transformed to a 1-acyl-sn-glycerol 3-phosphate (lysophosphatidic acid). This can be achieved by an sn-glycerol-3-phosphate acyltransferase that interacts either with a long-chain acyl-CoA or with an acyl-[acp]. The 1-acyl-sn-glycerol 3-phosphate is transformed into a 1,2-diacyl-sn-glycerol 3-phosphate (phosphatidic acid) through a 1-acylglycerol-3-phosphate O-acyltransferase. This compound is then converted into a CPD-diacylglycerol through a CTP phosphatidate cytididyltransferase. CPD-diacylglycerol can be transformed either into an L-1-phosphatidylserine or an L-1-phosphatidylglycerol-phosphate through a phosphatidylserine synthase or a phosphatidylglycerophosphate synthase, respectively. The L-1-phosphatidylserine transforms into L-1-phosphatidylethanolamine through a phosphatidylserine decarboxylase. On the other hand, L-1-phosphatidylglycerol-phosphate gets transformed into an L-1-phosphatidyl-glycerol through a phosphatidylglycerophosphatase. These 2 products combine to produce a cardiolipin and an ethanolamine. The L-1 phosphatidyl-glycerol can also interact with cardiolipin synthase resulting in a glycerol and a cardiolipin.

References:
PMID 8041620, PMID 9278503, PMID 16738553, PMID 10074094, PMID 6251087, PMID 6997313, PMID 1557036, PMID 2995358, PMID 2002065, PMID 9205837, PMID 3042771, PMID 7610040, PMID 3003065, PMID 8195097, PMID 9097040, PMID 2846511, PMID 8940025